Threonine and Lysine Metabolism in an organism or community that the file does not name
Subsystem of iIA409_La_W_Cu_mxalafor_bd_faeii_unbd (mkulyashov/20ZR_CS_GSM_model_mSystems), a genome-scale metabolic model of an organism or community that the file does not name. It holds 11 reactions and 13 genes.
The model file names no subsystems; reactions are grouped by the subsystem or pathway that their identifiers have in BiGG, VMH, KEGG or MetaCyc, so a group may be only a fragment of its pathway.

reaction | equation | compartment | EC | gene rule | PMID
ASPK: aspartate kinase | ATP + L-aspartate -> ADP + L-aspartyl-4-phosphate | cytosol | 2.7.2.4 | (MEALZ_0240 and MEALZ_2241) or MEALZ_2844 or MEALZ_3247 | -
HSK: homoserine kinase | ATP + L-homoserine -> H+ + ADP + O-phospho-L-homoserine | cytosol | 2.7.1.39 | MEALZ_0955 | -
THRS: threonine synthase | H2O + O-phospho-L-homoserine -> phosphate + L-threonine | cytosol | 4.2.3.1 | MEALZ_1562 | -
DHDPS: dihydrodipicolinate synthase | pyruvate + L-aspartate-semialdehyde -> H2O + H+ + (4S)-4-hydroxy-2,3,4,5-tetrahydro-(2S)-dipicolinate | cytosol | - | MEALZ_1776 or MEALZ_2612 | -
DHDPRy: dihydrodipicolinate reductase (nadph) | H+ + NADPH + (4S)-4-hydroxy-2,3,4,5-tetrahydro-(2S)-dipicolinate -> H2O + NADP+ + (S)-2,3,4,5-tetrahydrodipicolinate | cytosol | 1.3.1.26 | MEALZ_1881 | -
THDPS: tetrahydrodipicolinate succinylase | H2O + (S)-2,3,4,5-tetrahydrodipicolinate + succinyl-CoA -> CoA + N-succinyl-2-amino-6-ketopimelate | cytosol | 2.3.1.117 | MEALZ_1259 | -
SDPTA: succinyldiaminopimelate transaminase | L-glutamate + N-succinyl-2-amino-6-ketopimelate -> 2-oxoglutarate + N-succinyl-L,L-2,6-diaminopimelate | cytosol | 2.6.1.17 | MEALZ_1260 | -
SDPDS: succinyl-diaminopimelate desuccinylase | H2O + N-succinyl-L,L-2,6-diaminopimelate -> succinate + L,L-diaminopimelate | cytosol | 3.5.1.18 | MEALZ_1255 | -
DAPE: diaminopimelate epimerase | L,L-diaminopimelate -> meso-diaminopimelate | cytosol | 5.1.1.7 | MEALZ_1234 | -
SACCD1: saccharopine dehydrogenase (nadp, lglu forming) | H+ + NADPH + L-glutamate + (S)-2-amino-6-oxohexanoate -> H2O + NADP+ + L-saccharopine | cytosol | 1.5.1.10, 1.5.1.9 | - | -
SACCD2: saccharopine dehydrogenase (nad, llys forming) | H2O + NAD+ + L-saccharopine -> H+ + NADH + 2-oxoglutarate + L-lysine | cytosol | 1.5.1.7 | - | -

Genes: MEALZ_0240, MEALZ_2241, MEALZ_2844, MEALZ_3247, MEALZ_0955, MEALZ_1562, MEALZ_1776, MEALZ_2612, MEALZ_1881, MEALZ_1259, MEALZ_1260, MEALZ_1255, MEALZ_1234